Cardiolipin Biosynthesis CL(a-13:0/i-24:0/i-17:0/i-21:0) (SMP0049012, PW049920)

Organism: Homo sapiens
Category: Disease

Description:
Cardiolipin (CL) is an important component of the inner mitochondrial membrane where it constitutes about 20% of the total lipid composition. It is essential for the optimal function of numerous enzymes that are involved in mitochondrial energy metabolism. (Wikipedia) Cardiolipin biosynthesis occurs mainly in the mitochondria, but there also exists an alternative synthesis route for CDP-diacylglycerol that takes place in the endoplasmic reticulum. This second route may supplement this pathway. All membrane-localized enzymes are coloured dark green in the image. First, dihydroxyacetone phosphate (or glycerone phosphate) from glycolysis is used by the cytosolic enzyme glycerol-3-phosphate dehydrogenase [NAD(+)] to synthesize sn-glycerol 3-phosphate. Second, the mitochondrial outer membrane enzyme glycerol-3-phosphate acyltransferase esterifies an acyl-group to the sn-1 position of sn-glycerol 3-phosphate to form 1-acyl-sn-glycerol 3-phosphate (lysophosphatidic acid or LPA). Third, the enzyme 1-acyl-sn-glycerol-3-phosphate acyltransferase converts LPA into phosphatidic acid (PA or 1,2-diacyl-sn-glycerol 3-phosphate) by esterifying an acyl-group to the sn-2 position of the glycerol backbone. PA is then transferred to the inner mitochondrial membrane to continue cardiolipin synthesis. Fourth, magnesium-dependent phosphatidate cytidylyltransferase catalyzes the conversion of PA into CDP-diacylglycerol. Fifth, CDP-diacylglycerol--glycerol-3-phosphate 3-phosphatidyltransferase synthesizes phosphatidylglycerophosphate (PGP). Sixth, phosphatidylglycerophosphatase and protein-tyrosine phosphatase dephosphorylates PGP to form phosphatidylglycerol (PG). Last, cardiolipin synthase catalyzes the synthesis of cardiolipin by transferring a phosphatidyl group from a second CDP-diacylglycerol to PG. It requires a divalent metal cation cofactor. Newly synthesized cardiolipins undergo remodeling, a process carried out by the enzyme tafazzin. A mutated tafazzin gene disrupts this post-synthetic remodeling and causes Barth syndrome (BTHS), an X-linked human disease (PMID: 16973164). BTHS patients seem to lack acyl specificity and consequently, many potential cardiolipin species can exist (PMID: 16226238).

Proteins:
Phosphatidate cytidylyltransferase 2 (CDS2, O95674); Cardiolipin synthase (CRLS1, Q9UJA2); CDP-diacylglycerol--glycerol-3-phosphate 3-phosphatidyltransferase, mitochondrial (PGS1, Q32NB8); Glycerol-3-phosphate acyltransferase 1, mitochondrial (GPAM, Q9HCL2); Glycerol-3-phosphate dehydrogenase [NAD(+)], cytoplasmic (GPD1, P21695); Phosphatidylglycerophosphatase and protein-tyrosine phosphatase 1 (PTPMT1, Q8WUK0); 1-acyl-sn-glycerol-3-phosphate acyltransferase epsilon (AGPAT5, Q9NUQ2)

Metabolites:
Anteisotridecanoyl-CoA; CDP-DG(a-13:0/i-24:0); CDP-DG(i-17:0/i-21:0); CL(a-13:0/i-24:0/i-17:0/i-21:0); Coenzyme A; Cytidine monophosphate; Cytidine triphosphate; Dihydroxyacetone phosphate; Glycerol 3-phosphate; Hydrogen Ion; Isotetracosanoyl-CoA; LPA(a-13:0/0:0); NAD; NADH; PA(a-13:0/i-24:0); PG(a-13:0/i-24:0); PGP(a-13:0/i-24:0); Phosphate; Pyrophosphate; Water

Reactions and transport:
1. NADH + Dihydroxyacetone phosphate + Hydrogen Ion => NAD + Glycerol 3-phosphate; catalyst: Glycerol-3-phosphate dehydrogenase [NAD(+)], cytoplasmic (GPD1)
2. Anteisotridecanoyl-CoA + Glycerol 3-phosphate => Coenzyme A + LPA(a-13:0/0:0); catalyst: Glycerol-3-phosphate acyltransferase 1, mitochondrial (GPAM)
3. Isotetracosanoyl-CoA + LPA(a-13:0/0:0) => Coenzyme A + PA(a-13:0/i-24:0); catalyst: 1-acyl-sn-glycerol-3-phosphate acyltransferase epsilon (AGPAT5)
4. PA(a-13:0/i-24:0) + Cytidine triphosphate => CDP-DG(a-13:0/i-24:0) + Pyrophosphate; catalyst: Phosphatidate cytidylyltransferase 2 (CDS2); EC 2.7.7.41
5. CDP-DG(a-13:0/i-24:0) + Glycerol 3-phosphate => Cytidine monophosphate + PGP(a-13:0/i-24:0); catalyst: CDP-diacylglycerol--glycerol-3-phosphate 3-phosphatidyltransferase, mitochondrial (PGS1); EC 2.7.8.5
6. Water + PGP(a-13:0/i-24:0) => PG(a-13:0/i-24:0) + Phosphate; catalyst: Phosphatidylglycerophosphatase and protein-tyrosine phosphatase 1 (PTPMT1)
7. PG(a-13:0/i-24:0) + CDP-DG(i-17:0/i-21:0) => Cytidine monophosphate + CL(a-13:0/i-24:0/i-17:0/i-21:0); catalyst: Cardiolipin synthase (CRLS1)

Linked pathways:
Glycolysis via Dihydroxyacetone phosphate

References:
PMID 16678169, PMID 21173190, PMID 22409430, PMID 18238778, PMID 16460752, PMID 24549054, PMID 7772607, PMID 14702039, PMID 17974005